One subsystem of AGORA2 Klebsiella pneumoniae UHKPC 52, a genome-scale metabolic model of Klebsiella pneumoniae UHKPC 52, version 2.01: 23 reactions and 25 genes.
Reactions are grouped by the subsystem they have in other AGORA2 strains.

1. 2-oxodipate:lipoamide 2-oxidoreductase(decarboxylating and acceptor-succinylating)
   2-oxoadipate(2-) + CoA + NAD+ => CO2 + glutaryl-CoA(5-) + NADH  (cytoplasm)
   Genes: WP_004151782.1

2. Lysine biosynthesis AAA pathway 2/AcetylCoA to Lysine
   N2-Acetyl-L-aminoadipyl-delta-phosphate + NADPH => N2-Acetyl-L-aminoadipate semialdehyde + NADP+ + phosphate  (cytoplasm)
   Genes: WP_002920570.1 or Y974_RS22320 or WP_002913227.1 or Y974_RS12110 or WP_004884666.1
   MetaNetX MNXR22677

3. N2-(D-1-carboxylethyl)-L-lysine:NADP+ oxidoreductase (L-lysine-forming)
   H2O + Lysopine + NADP+ <=> H+ + L-lysine + NADPH + Pyruvate  (cytoplasm)
   Genes: WP_002890227.1 or Y974_RS05170

4. L-Lysine:NAD+ 6-oxidoreductase (deaminating)
   H2O + L-lysine + NAD+ <=> L-allysine + H+ + NADH + Ammonium  (cytoplasm)
   Genes: Y974_RS14605

5. Lysine 2,3-aminomutase (EC 5.4.3.2)
   L-lysine <=> (3S)-3,6-Diaminohexanoate  (cytoplasm)
   Genes: Y974_RS08415
   MetaNetX MNXR3345

6. lysine decarboxylase, EC 4.1.1.18
   H+ + L-lysine => 1,5-Diaminopentane + CO2  (cytoplasm)
   Genes: WP_002916576.1 or Y974_RS04020 or Y974_RS05850
   MetaNetX MNXR3346

7. Cadaverine aminotranferase
   1,5-Diaminopentane + 2-Oxoglutarate => L-glutamate + H2O + H+ + Piperideine  (cytoplasm)

8. 5-aminopentanoate:2-oxoglutarate aminotransferase, EC 2.6.1.48
   5-Aminopentanoate + 2-Oxoglutarate <=> L-glutamate + 5-Oxopentanoate  (cytoplasm)
   MetaNetX MNXR30727

9. succinyldiaminopimelate transaminase, EC 2.6.1.17
   2-Oxoglutarate + N-Succinyl-LL-2,6-diaminoheptanedioate <=> L-glutamate + N-Succinyl-2-L-amino-6-oxoheptanedioate  (cytoplasm)
   Genes: Y974_RS12375
   MetaNetX MNXR32377

10. glutarate-semialdehyde:NAD+ oxidoreductase, EC 1.2.1.20
   H2O + NAD+ + 5-Oxopentanoate <=> Glutarate + 2 H+ + NADH  (cytoplasm)
   MetaNetX MNXR4009

11. glutaryl-CoA synthetase, EC 6.2.1.6
   ATP + CoA + Glutarate => ADP + glutaryl-CoA(5-) + phosphate  (cytoplasm)

12. Piperideine dehydrogenase, EC 1.5.1
   2 H2O + NAD+ + Piperideine => 5-Aminopentanoate + H+ + NADH  (cytoplasm)

13. Lysine racemase
   L-lysine <=> D-lysine  (cytoplasm)
   Genes: Y974_RS17590 or Y974_RS09440

14. D-2,6-Diaminohexanoic acid 5,6-aminomutase
   D-lysine <=> 2,5-Diaminohexanoate  (cytoplasm)
   Genes: WP_002889272.1

15. dihydrodipicolinate synthase, EC 4.3.3.7
   L-Aspartate 4-semialdehyde + Pyruvate => 2,3-Dihydrodipicolinate + 2 H2O + H+  (cytoplasm)
   MetaNetX MNXR1557

16. Dihydrodipicolinate reductase (NADPH), reversible, EC 1.3.1.26
   2,3-Dihydrodipicolinate + H+ + NADPH <=> NADP+ + 2,3,4,5-Tetrahydrodipicolinate  (cytoplasm)

17. tetrahydrodipicolinate succinylase, EC 2.3.1.117
   H2O + Succinyl-CoA + 2,3,4,5-Tetrahydrodipicolinate => CoA + N-Succinyl-2-L-amino-6-oxoheptanedioate  (cytoplasm)
   Genes: Y974_RS05945 or WP_002889295.1 or Y974_RS05945 or WP_002889295.1
   MetaNetX MNXR5036

18. HMR 6975, EC 2.1.1.43
   S-Adenosyl-L-methionine + Peptidyl-L-lysine => Protein N6-Methyl-L-Lysine + S-Adenosyl-L-homocysteine  (cytoplasm)
   Genes: Y974_RS17985
   Rhea 51739; KEGG R03875

19. S-Adenosyl-L-Methionine:Cytochrome-C-L-Lysine N6-Methyltransferase, EC 2.1.1.43
   Protein N6-Methyl-L-Lysine + S-Adenosyl-L-methionine => Protein N6,N6-dimethyl-L-lysine + S-Adenosyl-L-homocysteine  (cytoplasm)
   Genes: Y974_RS17985
   Rhea 54199; KEGG R04866

20. L-2-Amino-6-oxopimelate conversion to 2,3,4,5-Tetrahydrodipicolinate (spontaneous)
   L-2-Amino-6-oxopimelate => H2O + H+ + 2,3,4,5-Tetrahydrodipicolinate  (cytoplasm)
   MetaNetX MNXR15641

21. succinyl-diaminopimelate desuccinylase, EC 3.5.1.18
   H2O + N-Succinyl-LL-2,6-diaminoheptanedioate => LL-2,6-Diaminoheptanedioate + Succinate  (cytoplasm)
   Genes: Y974_RS17180
   MetaNetX MNXR4792

22. diaminopimelate epimerase, EC 5.1.1.7
   LL-2,6-Diaminoheptanedioate <=> meso-2,6-Diaminoheptanedioate  (cytoplasm)
   Genes: Y974_RS09600 or WP_002883394.1
   MetaNetX MNXR1432

23. diaminopimelate decarboxylase, EC 4.1.1.20
   meso-2,6-Diaminoheptanedioate + H+ => CO2 + L-lysine  (cytoplasm)
   Genes: Y974_RS15150 or WP_002915990.1
   MetaNetX MNXR1430

Subsystem: Lysine metabolism